UDP-N-acetylmuramoyl-pentapeptide biosynthesis I (meso-diaminopimelate containing) in an organism or community that the file does not name
Subsystem of Fischerella-sp-NIES-3754 (paromita98/RECONSTRUCTION-OF-GENOME-SCALE-METABOLIC-MODEL), a genome-scale metabolic model of an organism or community that the file does not name. It holds 10 reactions and 7 genes.

reaction | equation | compartment | EC | gene rule | PMID
glutamate racemase | L-Glutamate <-> D-Glutamate | cytosol | 5.1.1.3 | NZ_AP017305_1_1544135_1544872 | -
UDP-N-acetylmuramoyl-L-alanine:D-glutamate ligase(ADP-forming) | ATP + D-Glutamate + UDP-N-acetylmuramoyl-L-alanine -> Phosphate + H+ + ADP + UDP-N-acetylmuramoyl-L-alanyl-D-glutamate | cytosol | 6.3.2.9 | NZ_AP017305_1_2030318_2028960 | -
UDP-N-acetylmuramoyl-L-alanyl-D-glutamate:(L)-meso-2,6-diaminoheptanedioate gamma-ligase (ADP-forming) | ATP + meso-2,6-Diaminopimelate + UDP-N-acetylmuramoyl-L-alanyl-D-glutamate -> Phosphate + H+ + ADP + UDP-N-acetylmuramoyl-L-alanyl-D-gamma-glutamyl-meso-2-6-diaminopimelate | cytosol | 6.3.2.13 | NZ_AP017305_1_5284547_5285971 | -
UDP-N-acetylmuramoyl-L-alanyl-D-glutamyl-meso-2,6-diaminoheptanedioate:D-alanyl-D-alanine ligase(ADP-forming) | ATP + Ala-Ala + UDP-N-acetylmuramoyl-L-alanyl-D-gamma-glutamyl-meso-2-6-diaminopimelate -> Phosphate + H+ + ADP + UDP-N-acetylmuramoyl-L-alanyl-D-glutamyl-6-carboxy-L-lysyl-D-alanyl- D-alanine | cytosol | 6.3.2.10 | - | -
Phosphoenolpyruvate:UDP-N-acetyl-D-glucosamine 1-carboxyvinyl-transferase | Phosphoenolpyruvate + UDP-N-acetylglucosamine -> Phosphate + UDP-N-acetylglucosamine enolpyruvate | cytosol | 2.5.1.7 | NZ_AP017305_1_3610679_3609417 | -
UDP-N-acetylmuramate:NADP+ oxidoreductase | H+ + NADH + UDP-N-acetylglucosamine enolpyruvate -> NAD + UDP-MurNAc | cytosol | 1.3.1.98, 1.1.1.158 | NZ_AP017305_1_4231176_4230331 | -
UDP-N-acetylmuramate:L-alanine ligase (ADP-forming) | ATP + L-Alanine + UDP-MurNAc -> Phosphate + H+ + ADP + UDP-N-acetylmuramoyl-L-alanine | cytosol | 6.3.2.8 | NZ_AP017305_1_4232863_4231487 | -
UDP-N-acetylmuramate:NADP+ oxidoreductase | H+ + NADPH + UDP-N-acetylglucosamine enolpyruvate -> NADP + UDP-MurNAc | cytosol | 1.3.1.98, 1.1.1.158 | NZ_AP017305_1_4231176_4230331 | -
D-AlanineD-Alanine ligase (ADP-forming) | ATP + 2 D-Alanine -> Phosphate + H+ + ADP + Ala-Ala | cytosol | 6.3.2.4 | NZ_AP017305_1_5399650_5398580 | -
UDP-N-acetylmuramoyl-L-alanyl-D-glutamyl-L-lysine:alanyl-D-alanine ligase (ADP-forming) | ATP + Ala-Ala + UDP-N-acetylmuramoyl-L-alanyl-D-glutamyl-L-lysine -> Phosphate + H+ + ADP + UDP-N-acetylmuramoyl-L-alanyl-D-glutamyl-L-lysyl-D-alanyl-D-alanine | cytosol | 6.3.2.10 | - | -